Nitrogen metabolism in Helcococcus kunzii
Subsystem of 40091.23 (emmamglass/PATHGENN), a genome-scale metabolic model of Helcococcus kunzii. It holds 4 reactions and 9 genes.
The model file names no subsystems; reactions are grouped by the subsystem or pathway that their identifiers have in BiGG, VMH, KEGG or MetaCyc, so a group may be only a fragment of its pathway.
The model names genes by KEGG entries, such as mew:MSWAN_2151. These are probably homologs, not this organism's own genes.

1. Hydroxylamine Reductase (Nadh), EC 1.7.1.10, 1.7.99.1
   Hydroxylamine + NADH + 2 H+ -> H2O + NAD + NH3  (cytosol)
   Genes: mew:MSWAN_2151 or cbut:ATN24_05515

2. ammonium-hydroxide:NADP+ oxidoreductase, EC 1.7.1.4
   Nitrite + 3 NADH + 4 H+ -> NH4OH + H2O + 3 NAD  (cytosol)
   Genes: psyt:DSAG12_01131 or cad:Curi_c17840

3. ATP:carbamate phosphotransferase, EC 2.7.2.2
   Carbamate + ATP <-> ADP + Carbamoylphosphate  (cytosol)
   Genes: ctc:CTC_01706 or aarg:Aargi30884_09510 or haxi:HAALTHF_04080n or bip:Bint_2269

4. reduced ferredoxin:dinitrogen oxidoreductase (ATP-hydrolysing), EC 1.18.6.1
   N2 + 8 Reducedferredoxin + 16 H2O + 16 ATP <-> 8 Oxidizedferredoxin + H2 + 16 ADP + 16 Phosphate + 2 NH3 + 6 H+  (cytosol)
   Genes: mvn:Mevan_1152

Genes: mew:MSWAN_2151, cbut:ATN24_05515, psyt:DSAG12_01131, cad:Curi_c17840, ctc:CTC_01706, aarg:Aargi30884_09510, haxi:HAALTHF_04080n, bip:Bint_2269, mvn:Mevan_1152